Amino acids and related molecules in an organism or community that the file does not name
Subsystem of CHCC6086 (Chrats-Melkonian/mi_cheese), a genome-scale metabolic model of an organism or community that the file does not name. It holds 14 reactions and 9 genes.
The model file names no subsystems; reactions are grouped by the subsystem or pathway that their identifiers have in BiGG, VMH, KEGG or MetaCyc, so a group may be only a fragment of its pathway.

reaction | equation | compartment | EC | gene rule | PMID
Tetrahydrodipicolinate acetyltransferase | Acetyl-CoA + H2O + 2,3,4,5-Tetrahydrodipicolinate => CoA + N Acetyl L 2 amino 6 oxopimelate | cytosol | 2.3.1.-, 2.3.1.89 | CHCC6086_ID_2_15 | -
Acetyl L L diaminopimelate aminotransferase | L-Glutamate + N Acetyl L 2 amino 6 oxopimelate => 2-Oxoglutarate + N6 Acetyl LL 2 6 diaminopimelate | cytosol | - | CHCC6086_ID_2_280 | -
N6 acetyl LL 2 6 diaminoheptanedioate amidohydrolase | H2O + N6 Acetyl LL 2 6 diaminopimelate <=> LL-2,6-Diaminoheptanedioate + Acetate | cytosol | - | CHCC6086_ID_2_14 | -
Dihydroxy acid dehydratase  2 3 dihydroxy 3 methylpentanoate | (R)-2,3-Dihydroxy-3-methylpentanoate => H2O + R 2 Oxo 3 methylpentanoate | cytosol | - | - | -
Isoleucine dehydrogenase | H2O + L-Isoleucine + NAD+ <=> H+ + NADH + Ammonium + R 2 Oxo 3 methylpentanoate | cytosol | 1.4.1.20, 1.4.1.9 | - | -
Ornithine transacetylase | N2-Acetyl-L-ornithine + L-Glutamate <=> N-Acetyl-L-glutamate + L Ornithine | cytosol | 2.3.1.35 | CHCC6086_ID_23_53 | -
Ornithine carbamoyltransferase | Carbamoyl phosphate + L Ornithine <=> L-Citrulline + H+ + Phosphate | cytosol | 2.1.3.3 | - | -
Phosphoribosyl AMP cyclohydrolase | H+ + H2O + 1-(5-Phosphoribosyl)-AMP => 1-(5-Phosphoribosyl)-5-[(5-phosphoribosylamino)methylideneamino]imidazole-4-carboxamide | cytosol | 3.5.4.19 | CHCC6086_ID_11_156 | -
O succinylhomoserine lyase  methanethiol | O-Succinyl-L-homoserine + Methanethiol => H+ + L-Methionine + Succinate | cytosol | 4.2.99.9 | CHCC6086_ID_1_9 | -
L methionine R oxide  H2O2 | Hydrogen peroxide + L-Methionine => H2O + L methionine R oxide | cytosol | - | CHCC6086_ID_2_149 | -
L methionine R oxide reductase  trdrd | Reduced thioredoxin + L methionine R oxide => H2O + L-Methionine + Oxidized thioredoxin | cytosol | - | CHCC6086_ID_2_149 | -
L methionine S oxide reductase  H2O2 | Hydrogen peroxide + L-Methionine => H2O + L Methionine S oxide | cytosol | - | CHCC6086_ID_1_85 | -
L methionine S oxide reductase  trdrd | Reduced thioredoxin + L Methionine S oxide => H2O + L-Methionine + Oxidized thioredoxin | cytosol | 1.8.4.13, 1.8.4.14 | CHCC6086_ID_1_85 | -
Tryptophanase  L cysteine | L-Cysteine + H2O => H+ + Hydrogen sulfide + Ammonium + Pyruvate | cytosol | 4.4.1.1, 4.4.1.28, 4.4.1.8 | CHCC6086_ID_23_70 | -

Genes: CHCC6086_ID_2_14, CHCC6086_ID_2_15, CHCC6086_ID_2_280, CHCC6086_ID_2_149, CHCC6086_ID_1_85, CHCC6086_ID_23_53, CHCC6086_ID_11_156, CHCC6086_ID_1_9, CHCC6086_ID_23_70